Cardiolipin Biosynthesis CL(i-13:0/a-25:0/i-15:0/i-14:0) (SMP0056731, PW057649)

Organism: Homo sapiens
Category: Disease

Summary
Cardiolipin (CL) is an important component of the inner mitochondrial membrane where it constitutes about 20% of the total lipid composition. It is essential for the optimal function of numerous enzymes that are involved in mitochondrial energy metabolism. (Wikipedia) Cardiolipin biosynthesis occurs mainly in the mitochondria, but there also exists an alternative synthesis route for CDP-diacylglycerol that takes place in the endoplasmic reticulum. This second route may supplement this pathway. All membrane-localized enzymes are coloured dark green in the image. First, dihydroxyacetone phosphate (or glycerone phosphate) from glycolysis is used by the cytosolic enzyme glycerol-3-phosphate dehydrogenase [NAD(+)] to synthesize sn-glycerol 3-phosphate. Second, the mitochondrial outer membrane enzyme glycerol-3-phosphate acyltransferase esterifies an acyl-group to the sn-1 position of sn-glycerol 3-phosphate to form 1-acyl-sn-glycerol 3-phosphate (lysophosphatidic acid or LPA). Third, the enzyme 1-acyl-sn-glycerol-3-phosphate acyltransferase converts LPA into phosphatidic acid (PA or 1,2-diacyl-sn-glycerol 3-phosphate) by esterifying an acyl-group to the sn-2 position of the glycerol backbone. PA is then transferred to the inner mitochondrial membrane to continue cardiolipin synthesis. Fourth, magnesium-dependent phosphatidate cytidylyltransferase catalyzes the conversion of PA into CDP-diacylglycerol. Fifth, CDP-diacylglycerol--glycerol-3-phosphate 3-phosphatidyltransferase synthesizes phosphatidylglycerophosphate (PGP). Sixth, phosphatidylglycerophosphatase and protein-tyrosine phosphatase dephosphorylates PGP to form phosphatidylglycerol (PG). Last, cardiolipin synthase catalyzes the synthesis of cardiolipin by transferring a phosphatidyl group from a second CDP-diacylglycerol to PG. It requires a divalent metal cation cofactor. Newly synthesized cardiolipins undergo remodeling, a process carried out by the enzyme tafazzin. A mutated tafazzin gene disrupts this post-synthetic remodeling and causes Barth syndrome (BTHS), an X-linked human disease (PMID: 16973164). BTHS patients seem to lack acyl specificity and consequently, many potential cardiolipin species can exist (PMID: 16226238).

Steps
1. NADH + Dihydroxyacetone phosphate + Hydrogen Ion => NAD + Glycerol 3-phosphate; enzyme: Glycerol-3-phosphate dehydrogenase [NAD(+)], cytoplasmic (GPD1)
2. Isotridecanoyl-CoA + Glycerol 3-phosphate => Coenzyme A + LPA(i-13:0/0:0); enzyme: Glycerol-3-phosphate acyltransferase 1, mitochondrial (GPAM)
3. LPA(i-13:0/0:0) + Anteisopentacosanoyl-CoA => Coenzyme A + PA(i-13:0/a-25:0); enzyme: 1-acyl-sn-glycerol-3-phosphate acyltransferase epsilon (AGPAT5)
4. Cytidine triphosphate + PA(i-13:0/a-25:0) => CDP-DG(i-13:0/a-25:0) + Pyrophosphate; enzyme: Phosphatidate cytidylyltransferase 2 (CDS2); EC 2.7.7.41
5. CDP-DG(i-13:0/a-25:0) + Glycerol 3-phosphate => Cytidine monophosphate + PGP(i-13:0/a-25:0); enzyme: CDP-diacylglycerol--glycerol-3-phosphate 3-phosphatidyltransferase, mitochondrial (PGS1); EC 2.7.8.5
6. Water + PGP(i-13:0/a-25:0) => PG(i-13:0/a-25:0) + Phosphate; enzyme: Phosphatidylglycerophosphatase and protein-tyrosine phosphatase 1 (PTPMT1)
7. CDP-DG(i-15:0/i-14:0) + PG(i-13:0/a-25:0) => CL(i-13:0/a-25:0/i-15:0/i-14:0) + Cytidine monophosphate; enzyme: Cardiolipin synthase (CRLS1)

Linked pathways
Glycolysis via Dihydroxyacetone phosphate

Proteins
Phosphatidate cytidylyltransferase 2 (CDS2, O95674); Cardiolipin synthase (CRLS1, Q9UJA2); CDP-diacylglycerol--glycerol-3-phosphate 3-phosphatidyltransferase, mitochondrial (PGS1, Q32NB8); Glycerol-3-phosphate acyltransferase 1, mitochondrial (GPAM, Q9HCL2); Glycerol-3-phosphate dehydrogenase [NAD(+)], cytoplasmic (GPD1, P21695); Phosphatidylglycerophosphatase and protein-tyrosine phosphatase 1 (PTPMT1, Q8WUK0); 1-acyl-sn-glycerol-3-phosphate acyltransferase epsilon (AGPAT5, Q9NUQ2)

Metabolites
Anteisopentacosanoyl-CoA; CDP-DG(i-13:0/a-25:0); CDP-DG(i-15:0/i-14:0); CL(i-13:0/a-25:0/i-15:0/i-14:0); Coenzyme A; Cytidine monophosphate; Cytidine triphosphate; Dihydroxyacetone phosphate; Glycerol 3-phosphate; Hydrogen Ion; Isotridecanoyl-CoA; LPA(i-13:0/0:0); NAD; NADH; PA(i-13:0/a-25:0); PG(i-13:0/a-25:0); PGP(i-13:0/a-25:0); Phosphate; Pyrophosphate; Water

References
PMID 16678169, PMID 21173190, PMID 22409430, PMID 18238778, PMID 16460752, PMID 24549054, PMID 7772607, PMID 14702039, PMID 17974005